AGORA2 Enterococcus faecalis SF6375: Lysine metabolism
Organism: Enterococcus faecalis SF6375
7 reactions and 6 genes.

reaction | equation | compartment | EC | gene rule | PMID
4-hydroxy-tetrahydrodipicolinate synthase | L-Aspartate 4-semialdehyde + Pyruvate <-> 4-hydroxy-tetrahydrodipicolinate + H2O + H+ | cytosol | - | 1169280.3.986.peg | -
4-hydroxy-tetrahydrodipicolinate reductase | 4-hydroxy-tetrahydrodipicolinate + H+ + NADH <-> H2O + NAD+ + 2,3,4,5-Tetrahydrodipicolinate | cytosol | - | 1169280.3.1288.peg | -
L,L-diaminopimelate aminotransferase (irreversible) | L-glutamate + H2O + H+ + 2,3,4,5-Tetrahydrodipicolinate -> LL-2,6-Diaminoheptanedioate + 2-Oxoglutarate | cytosol | - | 1169280.3.938.peg | -
diaminopimelate epimerase | LL-2,6-Diaminoheptanedioate <-> meso-2,6-Diaminoheptanedioate | cytosol | 5.1.1.7 | WM1_RS16635 | -
Acetyl-L,L-diaminopimelate aminotransferase | 2-Oxoglutarate + N6-Acetyl-LL-2,6-diaminoheptanedioate <-> N Acetyl L 2 amino 6 oxopimelate + L-glutamate | cytosol | 2.6.1.- | 1169280.3.939.peg | -
N-acetyl-L,L-diaminopimelate deacetylase irreversible | H2O + N6-Acetyl-LL-2,6-diaminoheptanedioate -> LL-2,6-Diaminoheptanedioate + Acetate | cytosol | - | 1169280.3.2440_17.peg | -
lysine decarboxylase | H+ + L-lysine -> 1,5-Diaminopentane + CO2 | cytosol | 4.1.1.18 | - | -